One subsystem of iCN718 strain model 470.2423, a genome-scale metabolic model of Acinetobacter baumannii strain 470.2423: 3 reactions and 1 gene.

reaction | equation | compartment | EC | gene rule | PMID
L arganine reversible transport via proton symport | L-Arginine [extracellular space] + H+ [extracellular space] -> L-Arginine [cytosol] + H+ [cytosol] | several | - | - | -
L-arginine transport via ABC system | L-Arginine [extracellular space] + ATP C10H12N5O13P3 [cytosol] + H2O [cytosol] -> ADP C10H12N5O10P2 [cytosol] + L-Arginine [cytosol] + H+ [cytosol] + Phosphate [cytosol] | several | 3.6.3.21 | - | -
Arginine/ornithine antiporter | L-Arginine [extracellular space] + Ornithine [cytosol] -> L-Arginine [cytosol] + Ornithine [extracellular space] | several | - | ABAYE2872 | -

Subsystem: ARG transport